HOT1A3_Union_nogap_model_SEED_model (wosnat/HOT1A3-model): Reactions with no subsystem (part 1 of 5)
Organism: an organism or community that the file does not name
768 reactions and 590 genes.

1. quinone reductase, EC 1.6.5.2, 1.6.99.6
   NADPH + H+ + Ubiquinone-8 -> NADP + Ubiquinol-8  (cytosol_0)
   Genes: ACZ81_RS05775 or ACZ81_RS12225 or ACZ81_RS15715 or ACZ81_RS10795 or ACZ81_RS07735 or ACZ81_RS08980

2. succinate dehyrdogenase
   FADH2 + Ubiquinone-8 -> FAD + H+ + Ubiquinol-8  (cytosol_0)
   Genes: ACZ81_RS09785 or ACZ81_RS09780 or ACZ81_RS11140 or ACZ81_RS11145 or ACZ81_RS09775 or ACZ81_RS11150 or ACZ81_RS09790

3. Glycolate oxidase
   Glycolate + Ubiquinone-8 -> Glyoxalate + Ubiquinol-8  (cytosol_0)
   Genes: ACZ81_RS17970 or ACZ81_RS21645

4. aldehyde dehydrogenase (glyoxylate, NAD)
   H2O + NAD + Glyoxalate <-> NADH + 2 H+ + Oxalate  (cytosol_0)
   Genes: ACZ81_RS15990 or ACZ81_RS02375

5. glycine:NAD+ oxidoreductase (deaminating), EC 1.4.1.1, 1.4.1.10
   H2O + NAD + Glycine <-> NADH + NH3 + Glyoxalate + H+  (cytosol_0)
   Genes: ACZ81_RS10630

6. RXN-13329
   NH3 + Glyoxalate -> H2O + Iminoglycine  (cytosol_0)
   Genes: unknown gene

7. D glucose 6 phosphate aldose ketose isomerase, EC 5.3.1.9
   D-glucose-6-phosphate <-> D-fructose-6-phosphate  (cytosol_0)
   Genes: ACZ81_RS15045

8. ITP:D-fructose-6-phosphate 1-phosphotransferase, EC 2.7.1.11
   ITP + D-fructose-6-phosphate <-> H+ + IDP + D-fructose-1,6-bisphosphate  (cytosol_0)
   Genes: ACZ81_RS10020

9. ITP:Sedoheptulose 7-phosphate 1-phosphotransferase, EC 2.7.1.11
   ITP + Sedoheptulose7-phosphate <-> H+ + IDP + Sedoheptulose 1,7-bisphosphate  (cytosol_0)
   Genes: ACZ81_RS10020

10. ITP pyruvate 2 O phosphotransferase, EC 2.7.1.40
   Pyruvate + ITP <-> Phosphoenolpyruvate + H+ + IDP  (cytosol_0)
   Genes: ACZ81_RS11765

11. Phosphoenolpyruvate:protein-L-histidine N-pros-phosphotransferase, EC 2.7.3.9
   Phosphoenolpyruvate + Protein histidine <-> Pyruvate + Protein N-pros-phosphohistidine  (cytosol_0)
   Genes: ACZ81_RS02810

12. 2-Acetolactate pyruvate-lyase (carboxylating), EC 2.2.1.6
   TPP + ALCTT <-> Pyruvate + 2-Hydroxyethyl-ThPP  (cytosol_0)
   Genes: ACZ81_RS02230 or ACZ81_RS18265 or ACZ81_RS02225

13. UTP pyruvate 2 O phosphotransferase, EC 2.7.1.40
   Pyruvate + UTP -> UDP + Phosphoenolpyruvate + H+  (cytosol_0)
   Genes: ACZ81_RS11765

14. pyruvate dihydrolipoyllysine residue acetyltransferase lipoyllysine 2 oxidoreductase decarboxylating acceptor acetylating, EC 1.2.4.1
   Pyruvate + H+ + Lipoamide -> CO2 + S-Acetyldihydrolipoamide  (cytosol_0)
   Genes: ACZ81_RS10145 or ACZ81_RS14655

15. methyisocitrate lyase, mitochondrial, EC 4.1.3.30
   2-Methylcitrate <-> Pyruvate + Succinate  (cytosol_0)
   Genes: ACZ81_RS15290

16. RS-CH2-CH(NH3+)COO- thiol-lyase (deaminating), EC 4.4.1.13
   H2O + H+ + S-Aryl-L-cysteine <-> NH3 + Pyruvate + RSH  (cytosol_0)
   Genes: ACZ81_RS15535 or ACZ81_RS10510

17. CTP pyruvate 2 O phosphotransferase, EC 2.7.1.40
   Pyruvate + CTP -> Phosphoenolpyruvate + H+ + CDP  (cytosol_0)
   Genes: ACZ81_RS11765

18. ribonucleoside-diphosphate reductase (CDP) (glutaredoxin)
   CDP + glutaredoxin (reduced) <-> H2O + dCDP + glutaredoxin (oxidized)  (cytosol_0)
   Genes: ACZ81_RS02145 or ACZ81_RS05895

19. NAD kinase (dCTP), EC 2.7.1.23
   NAD + dCTP <-> NADP + H+ + dCDP  (cytosol_0)
   Genes: ACZ81_RS06990

20. ribonucleoside-diphosphate reductase (ADP) (glutaredoxin)
   ADP + glutaredoxin (reduced) <-> H2O + dADP + glutaredoxin (oxidized)  (cytosol_0)
   Genes: ACZ81_RS02145 or ACZ81_RS05895

21. NAD kinase (dATP), EC 2.7.1.23
   NAD + dATP <-> NADP + H+ + dADP  (cytosol_0)
   Genes: ACZ81_RS06990

22. guanylate kinase (GMP:dATP)
   H+ + dATP + GMP <-> GDP + dADP  (cytosol_0)
   Genes: ACZ81_RS00535

23. ribonucleoside-diphosphate reductase (UDP) (glutaredoxin)
   UDP + glutaredoxin (reduced) <-> H2O + dUDP + glutaredoxin (oxidized)  (cytosol_0)
   Genes: ACZ81_RS05895 or ACZ81_RS02145

24. phosphoadenylyl-sulfate reductase (glutaredoxin), EC 1.8.4.8
   Adenosine 3-5-bisphosphate + H+ + Sulfite + glutaredoxin (oxidized) -> 3-phosphoadenylylsulfate + glutaredoxin (reduced)  (cytosol_0)
   Genes: ACZ81_RS05895 or ACZ81_RS16280 or ACZ81_RS02145

25. ribonucleoside-diphosphate reductase (GDP) (glutaredoxin)
   GDP + glutaredoxin (reduced) <-> H2O + dGDP + glutaredoxin (oxidized)  (cytosol_0)
   Genes: ACZ81_RS02145 or ACZ81_RS05895

26. NAD kinase (dGTP), EC 2.7.1.23
   NAD + dGTP <-> NADP + H+ + dGDP  (cytosol_0)
   Genes: ACZ81_RS06990

27. glutaredoxin reductase, EC 1.8.4.2
   2 GSH + glutaredoxin (oxidized) -> Oxidized glutathione + glutaredoxin (reduced)  (cytosol_0)
   Genes: ACZ81_RS02145 or ACZ81_RS05895

28. arsenate reductase
   2 GSH + H+ + Arsenate <-> H2O + Oxidized glutathione + Arsenite  (cytosol_0)
   Genes: ACZ81_RS15105 or ACZ81_RS10790 or ACZ81_RS06960

29. 4-oxalcitromalate aldolase, EC 4.1.3.17
   4-oxalcitromalate <-> Pyruvate + Oxaloacetate  (cytosol_0)
   Genes: ACZ81_RS18075

30. alanine transaminase
   Pyridoxal phosphate + L-Alanine <-> Pyruvate + Pyridoxamine phosphate  (cytosol_0)
   Genes: ACZ81_RS13050

31. (S)-2-Acetolactate pyruvate-lyase (carboxylating), EC 2.2.1.6
   TPP + (2S)-2-hydroxy-2-methyl-3-oxobutanoate <-> Pyruvate + 2-Hydroxyethyl-ThPP  (cytosol_0)
   Genes: ACZ81_RS02225 or ACZ81_RS18265 or ACZ81_RS02230

32. (S)-2-Aceto-2-hydroxybutanoate pyruvate-lyase (carboxylating), EC 2.2.1.6
   2-Oxobutyrate + 2-Hydroxyethyl-ThPP <-> TPP + 2-Aceto-2-hydroxybutanoate  (cytosol_0)
   Genes: ACZ81_RS18265 or ACZ81_RS02225 or ACZ81_RS02230

33. alpha,beta-Dihydroxyethyl-TPP:formaldehyde glycolaldehydetransferase, EC 2.2.1.3
   Formaldehyde + 2-(1,2-Dihydroxyethyl)-TPP <-> TPP + Glycerone  (cytosol_0)
   Genes: ACZ81_RS13000

34. D Sedoheptulose 7 phosphate thiamin diphosphate glycolaldehydetransferase, EC 2.2.1.1
   TPP + Sedoheptulose7-phosphate <-> ribose-5-phosphate + 2-(1,2-Dihydroxyethyl)-TPP  (cytosol_0)
   Genes: ACZ81_RS03935

35. ATP:D-ribose-5-phosphate 1-phosphotransferase, EC 2.7.1.18
   ATP + H+ + ribose-5-phosphate -> ADP + Ribose 1,5-bisphosphate  (cytosol_0)
   Genes: ACZ81_RS13960

36. D xylulose 5 phosphate thiamin diphosphate glycolaldehydetransferase, EC 2.2.1.1, 2.2.1.3
   TPP + D-Xylulose5-phosphate <-> Glyceraldehyde3-phosphate + 2-(1,2-Dihydroxyethyl)-TPP  (cytosol_0)
   Genes: ACZ81_RS13000 or ACZ81_RS03935

37. GramNegativeBiomass auto biomass
   0.50987 Glycine + 0.0250106 Peptidoglycan polymer (n subunits) + 0.00280616 S-Adenosyl-L-methionine + 0.154519 L-Phenylalanine + Protein biosynthesis + 0.00280616 GSH + 0.00280616 Riboflavin + 0.0761465 L-Cysteine + 0.00280616 Cl- + 0.427934 L-Alanine + 0.375389 L-Leucine + 0.0472019 L-Tryptophan + 0.00280616 Tetrahydrofolate + 0.00280616 NADP + 0.00280616 Sulfate + 0.00280616 NAD + 0.00280616 Heme + 0.0908319 UTP + 0.00280616 Menaquinone 8 + 0.0841036 CTP + 0.211073 L-Threonine + 0.120677 L-Tyrosine + 0.352233 L-Valine + RNA transcription + 0.00280616 Cu2+ + 0.00280616 Siroheme + 0.00280616 TPP + 0.0311453 phosphatidylethanolamine dioctadecanoyl + 0.0311453 Phosphatidylglycerol dioctadecanoyl + 0.00280616 5-Methyltetrahydrofolate + 35.5403 H2O + 0.00280616 10-Formyltetrahydrofolate + 0.241799 L-Isoleucine + 0.00280616 Ca2+ + 0.246697 L-Arginine + 0.0250106 Bactoprenyl diphosphate + 0.135407 GTP + 40.1102 ATP + 0.184355 L-Proline + 0.00280616 K+ + 0.00280616 Mn2+ + 0.0792636 L-Histidine + 0.00280616 Putrescine + 0.0250106 core oligosaccharide lipid A + 0.00280616 Zn2+ + 0.0143233 dCTP + 0.00280616 Ubiquinone-8 + 0.00280616 fe3 + 0.00280616 BIOT + 0.179456 L-Serine + 0.127801 L-Methionine + 0.00280616 2-Demethylmenaquinone 8 + 0.00280616 ACP + 0.00280616 Pyridoxal phosphate + 0.00280616 Spermidine + 0.00280616 Mg + 0.0177198 dATP + 0.0311453 Stearoylcardiolipin (B. subtilis) + 0.00280616 Fe2+ + 0.00280616 UDP-N-acetylglucosamine + 0.0177198 TTP + 0.0143233 dGTP + 0.00280616 FAD + 0.200831 L-Asparagine + 0.00280616 Co2+ + DNA replication + 0.219088 L-Glutamate + 0.285438 L-Lysine + 0.219088 L-Glutamine + 0.00280616 CoA + 0.00280616 Calomide + 0.00280616 FMN + 0.200831 L-Aspartate -> 0.00280616 Dimethylbenzimidazole + 0.0250106 Peptidoglycan polymer (n-1 subunits) + 0.484604 PPi + Biomass + 0.00280616 Cobinamide + 39.9972 Phosphate + 40 H+ + 0.00280616 apo-ACP + 40 ADP  (cytosol_0)

38. Peptidoglycan subunit synthesis
   Undecaprenyl-diphospho-N-acetylmuramoyl--N-acetylglucosamine-L-ala-D-glu-meso-2-6-diaminopimeloyl-D-ala-D-ala + Peptidoglycan polymer (n-1 subunits) <-> Bactoprenyl diphosphate + Peptidoglycan polymer (n subunits)  (cytosol_0)
   Genes: ACZ81_RS01990 or ACZ81_RS01785

39. threo-3-hydroxy-L-aspartate ammonia-lyase, EC 4.3.1.16
   L-threo-3-Hydroxyaspartate <-> NH3 + Oxaloacetate  (cytosol_0)
   Genes: ACZ81_RS16490

40. thiol-containing-reductant:hydroperoxide oxidoreductase, EC 1.11.1.15
   2 RSH + ROOH <-> H2O + ROH + R-S-S-R  (cytosol_0)
   Genes: ACZ81_RS10770 or ACZ81_RS10465 or ACZ81_RS14990 or ACZ81_RS14310 or ACZ81_RS05925 or ACZ81_RS11035 or ACZ81_RS14855 or ACZ81_RS00570 or ACZ81_RS08840

41. thiol-containing-reductant:hydroperoxide oxidoreductase, EC 1.11.1.15
   2 RSH + ROOH <-> H2O + Alcohol + R-S-S-R  (cytosol_0)
   Genes: ACZ81_RS11035 or ACZ81_RS14855 or ACZ81_RS00570 or ACZ81_RS08840 or ACZ81_RS10770 or ACZ81_RS10465 or ACZ81_RS14990 or ACZ81_RS14310 or ACZ81_RS05925

42. Glycerophosphodiester glycerophosphohydrolase, EC 3.1.4.46
   H2O + Glycerophosphodiester <-> Alcohol + H+ + Glycerol-3-phosphate  (cytosol_0)
   Genes: ACZ81_RS05940 or ACZ81_RS02170

43. Carboxylic-ester hydrolase, EC 3.1.1.1
   H2O + Carboxylic ester <-> Carboxylic acid + Alcohol + H+  (cytosol_0)
   Genes: ACZ81_RS00530

44. N-Acyl-L-aspartate amidohydrolase, EC 3.5.1.15
   H2O + N-Acyl-L-aspartate <-> L-Aspartate + Carboxylic acid  (cytosol_0)
   Genes: ACZ81_RS14715

45. aminopeptidase, EC 3.4.13.18
   H2O + gly-asp-L <-> Glycine + L-Aspartate  (cytosol_0)
   Genes: ACZ81_RS08315 or ACZ81_RS17795 or ACZ81_RS14525 or ACZ81_RS11945 or ACZ81_RS04825 or ACZ81_RS15625 or ACZ81_RS15925 or ACZ81_RS10220

46. Gly-Phe aminopeptidase, EC 3.4.11.2
   H2O + Gly-Phe <-> Glycine + L-Phenylalanine  (cytosol_0)
   Genes: ACZ81_RS17795 or ACZ81_RS08315 or ACZ81_RS10220 or ACZ81_RS11945 or ACZ81_RS04825 or ACZ81_RS15925 or ACZ81_RS15625

47. aminopeptidase, EC 3.4.13.18
   H2O + L-alanylglycine <-> Glycine + L-Alanine  (cytosol_0)
   Genes: ACZ81_RS17795 or ACZ81_RS08315 or ACZ81_RS10220 or ACZ81_RS11945 or ACZ81_RS04825 or ACZ81_RS15925 or ACZ81_RS15625

48. aminopeptidase (pro-gly), EC 3.4.11.2
   H2O + H+ + L-Prolinylglycine <-> Glycine + L-Proline  (cytosol_0)
   Genes: ACZ81_RS10220 or ACZ81_RS11945 or ACZ81_RS17795 or ACZ81_RS15925 or ACZ81_RS15625

49. Gly-Try aminopeptidase, EC 3.4.11.2
   H2O + Gly-Tyr <-> Glycine + L-Tyrosine  (cytosol_0)
   Genes: ACZ81_RS04825 or ACZ81_RS15925 or ACZ81_RS15625 or ACZ81_RS17795 or ACZ81_RS08315 or ACZ81_RS10220 or ACZ81_RS11945

50. aminopeptidase, EC 3.4.13.18
   H2O + Gly-Gln <-> Glycine + L-Glutamine  (cytosol_0)
   Genes: ACZ81_RS08315 or ACZ81_RS17795 or ACZ81_RS11945 or ACZ81_RS10220 or ACZ81_RS04825 or ACZ81_RS15625 or ACZ81_RS15925

51. Gly-Cys aminopeptidase, EC 3.4.11.2
   H2O + Gly-Cys <-> Glycine + L-Cysteine  (cytosol_0)
   Genes: ACZ81_RS08315 or ACZ81_RS17795 or ACZ81_RS11945 or ACZ81_RS10220 or ACZ81_RS04825 or ACZ81_RS15625 or ACZ81_RS15925

52. Acetyl-CoA:glycine C-acetyltransferase, EC 2.3.1.29
   Acetyl-CoA + Glycine -> CoA + 2-Amino-acetoacetate  (cytosol_0)
   Genes: ACZ81_RS00310

53. methionyl aminopeptidase
   H2O + gly-glu-L <-> L-Glutamate + Glycine  (cytosol_0)
   Genes: ACZ81_RS08315 or ACZ81_RS14525 or ACZ81_RS17795 or ACZ81_RS11945 or ACZ81_RS10220 or ACZ81_RS04825 or ACZ81_RS15625 or ACZ81_RS15925

54. 10-Formyltetrahydrofolate:L-glutamate ligase (ADP-forming), EC 6.3.2.12, 6.3.2.17
   ATP + L-Glutamate + 10-Formyltetrahydrofolate -> ADP + Phosphate + H+ + 10-Formyl-THF-L-glutamate  (cytosol_0)
   Genes: ACZ81_RS12280

55. 10 Formyltetrahydrofolyl L glutamate L glutamate gamma ligase ADP forming, EC 6.3.2.17
   ATP + L-Glutamate + 10-Formyl-THF-L-glutamate -> ADP + Phosphate + H+ + 10-Formyl-THF-polyglutamate  (cytosol_0)
   Genes: ACZ81_RS12280

56. gamma glutamyltranspeptidase family protein, EC 2.3.2.2
   H2O + R-S-Glutathione <-> L-Glutamate + R-S-Alanylglycine  (cytosol_0)
   Genes: ACZ81_RS02395 or ACZ81_RS01825 or ACZ81_RS11015

57. D-Lysine:2-oxoglutarate aminotransferase, EC 2.6.1.21
   2-Oxoglutarate + D-Lysine <-> L-Glutamate + 2-Oxo-6-aminocaproate  (cytosol_0)
   Genes: ACZ81_RS11185

58. methionyl aminopeptidase
   H2O + ala-L-glu-L <-> L-Glutamate + L-Alanine  (cytosol_0)
   Genes: ACZ81_RS11945 or ACZ81_RS10220 or ACZ81_RS08315 or ACZ81_RS17795 or ACZ81_RS15625 or ACZ81_RS15925 or ACZ81_RS04825

59. 4-Hydroxy-L-glutamate:2-oxoglutarate aminotransferase, EC 2.6.1.23
   2-Oxoglutarate + 4-Hydroxy-L-glutamate <-> L-Glutamate + 4-Hydroxy-2-oxoglutarate  (cytosol_0)
   Genes: ACZ81_RS10510 or ACZ81_RS11380 or ACZ81_RS11065

60. gamma glutamyltranspeptidase family protein, EC 2.3.2.2
   L-Glutamate + H+ + L-3-Cyanoalanine -> H2O + CO2 + gamma-Glutamyl-3-aminopropiononitrile  (cytosol_0)
   Genes: ACZ81_RS01825 or ACZ81_RS02395 or ACZ81_RS11015 or ACZ81_RS07895

61. ATP:L-glutamate 1-phosphotransferase, EC 2.7.2.13
   ATP + L-Glutamate + H+ -> ADP + L-Glutamyl 1-phosphate  (cytosol_0)
   Genes: ACZ81_RS03945

62. (S)-4-Amino-5-oxopentanoate:NADP+ 5-oxidoreductase, EC 1.2.1.41
   NADP + Phosphate + L-Glutamate1-semialdehyde <-> NADPH + L-Glutamyl 1-phosphate  (cytosol_0)
   Genes: ACZ81_RS09465

63. rxn00281, EC 2.3.1.-
   Acetyl-CoA + L-Alanine -> CoA + 2-Amino-4-oxopentanoate  (cytosol_0)
   Genes: ACZ81_RS04785 or ACZ81_RS10455 or ACZ81_RS05590 or ACZ81_RS13925 or ACZ81_RS13790 or ACZ81_RS05380

64. N-Acetylmuramoyl-Ala amidohydrolase, EC 3.5.1.28
   H2O + N-Acetylmuramoyl-Ala <-> L-Alanine + N-Acetyl-D-muramoate  (cytosol_0)
   Genes: ACZ81_RS14670 or ACZ81_RS18315 or ACZ81_RS15335

65. methionyl aminopeptidase
   H2O + ala-L-Thr-L <-> L-Alanine + L-Threonine  (cytosol_0)
   Genes: ACZ81_RS08315 or ACZ81_RS17795 or ACZ81_RS11945 or ACZ81_RS10220 or ACZ81_RS04825 or ACZ81_RS15625 or ACZ81_RS15925

66. aminopeptidase, EC 3.4.13.18
   H2O + Ala-Gln <-> L-Alanine + L-Glutamine  (cytosol_0)
   Genes: ACZ81_RS15925 or ACZ81_RS15625 or ACZ81_RS04825 or ACZ81_RS10220 or ACZ81_RS11945 or ACZ81_RS17795 or ACZ81_RS08315

67. N-Acetylmuramoyl-Ala amidohydrolase
   H2O + N-Acetylmuramoyl-Ala <-> L-Alanine + N-Acetylmuramate  (cytosol_0)
   Genes: ACZ81_RS15335 or ACZ81_RS18315

68. aminopeptidase, EC 3.4.13.18
   H2O + ala-L-asp-L <-> L-Alanine + L-Aspartate  (cytosol_0)
   Genes: ACZ81_RS08315 or ACZ81_RS17795 or ACZ81_RS11945 or ACZ81_RS10220 or ACZ81_RS04825 or ACZ81_RS15625 or ACZ81_RS15925

69. aminopeptidase, EC 3.4.13.18
   H2O + Ala-His <-> L-Alanine + L-Histidine  (cytosol_0)
   Genes: ACZ81_RS08315 or ACZ81_RS17795 or ACZ81_RS11945 or ACZ81_RS10220 or ACZ81_RS04825 or ACZ81_RS15625 or ACZ81_RS15925

70. methionyl aminopeptidase
   H2O + H+ + met-L-ala-L <-> L-Alanine + L-Methionine  (cytosol_0)
   Genes: ACZ81_RS04825 or ACZ81_RS15925 or ACZ81_RS15625 or ACZ81_RS17795 or ACZ81_RS08315 or ACZ81_RS10220 or ACZ81_RS11945

71. L-methionine-S-oxide reductase, EC 1.8.4.5
   trdrd + L-Methionine Sulfoxide <-> H2O + L-Methionine + trdox  (cytosol_0)
   Genes: ACZ81_RS16400 or ACZ81_RS02350 or ACZ81_RS10190 or ACZ81_RS15795 or ACZ81_RS04330 or ACZ81_RS02285

72. L methionine thioredoxin disulfide S oxidoreductase L methionine R S oxide forming, EC 1.8.4.14
   H2O + L-Methionine + trdox <-> trdrd + L-Methionine (R)-S-oxide  (cytosol_0)
   Genes: ACZ81_RS11700 or ACZ81_RS02285 or ACZ81_RS04330 or ACZ81_RS15795 or ACZ81_RS10190 or ACZ81_RS16400 or ACZ81_RS02350

73. O3 acetyl L serine thiosulfate 2 amino 2 carboxyethyltransferase reducing L cysteine forming, EC 2.5.1.47, 2.5.1.49
   H2S2O3 + O-Acetyl-L-serine + trdrd -> Acetate + H+ + Sulfite + L-Cysteine + trdox  (cytosol_0)
   Genes: ACZ81_RS10910 or ACZ81_RS15445 or ACZ81_RS05740 or ACZ81_RS11050

74. Acetyl-CoA:hexanoate-CoA transferase, EC 2.8.3.8
   Acetyl-CoA + Hexanoate <-> Acetate + Hexanoyl-CoA  (cytosol_0)
   Genes: ACZ81_RS10085

75. Cysteine Synthase, EC 2.5.1.47
   H2S + O-Acetyl-L-serine <-> Acetate + Cysteine  (cytosol_0)
   Genes: ACZ81_RS05740 or ACZ81_RS10910

76. fatty-acid-CoA thioesterase (hexanoate)
   H2O + Hexanoyl-CoA -> CoA + H+ + Hexanoate  (cytosol_0)
   Genes: ACZ81_RS10170

77. N-Methylhexanamide amidohydrolase, EC 3.5.1.39
   H2O + N-Methylhexanamide <-> Methanamine + Hexanoate  (cytosol_0)
   Genes: ACZ81_RS04590

78. thiazole phosphate synthesis
   ATP + L-Tyrosine + L-Cysteine + 1-deoxy-D-xylulose5-phosphate -> H2O + CO2 + PPi + AMP + L-Alanine + 2 H+ + 4-Methyl-5--2-phosphoethyl-thiazole + 4-Hydroxy-benzylalcohol  (cytosol_0)
   Genes: ACZ81_RS00480 or ACZ81_RS00485 or ACZ81_RS13535 or ACZ81_RS00475 or ACZ81_RS11365 or ACZ81_RS14255 or ACZ81_RS13015 or ACZ81_RS09735

79. peptide L methionine thioredoxin disulfide S oxidoreductase L methionine S S oxide forming, EC 1.8.4.11
   H2O + trdox + Peptide-L-methionine <-> trdrd + Peptide-L-methionine (S)-S-oxide  (cytosol_0)
   Genes: ACZ81_RS16400 or ACZ81_RS14995

80. AMP sulfite thioredoxin disulfide oxidoreductaseadenosine 5 phosphosulfate forming, EC 1.8.4.10
   APS + trdrd -> AMP + H+ + Sulfite + trdox  (cytosol_0)
   Genes: ACZ81_RS16280 or ACZ81_RS02350 or ACZ81_RS02285

81. peptide-methionine:thioredoxin-disulfide S-oxidoreductase, EC 1.8.4.12
   H2O + trdox + Peptide-L-methionine <-> trdrd + Peptide-L-methionine (R)-S-oxide  (cytosol_0)
   Genes: ACZ81_RS11700

82. L-methionine:thioredoxin-disulfide S-oxidoreductase, EC 1.8.4.11, 1.8.4.13
   H2O + L-Methionine + trdox <-> trdrd + L-Methionine (S)-S-oxide  (cytosol_0)
   Genes: ACZ81_RS16400 or ACZ81_RS14995

83. 2 Deoxyribonucleoside diphosphate oxidized thioredoxin 2 oxidoreductase, EC 1.17.4.1
   H2O + 2'-Deoxyribonucleoside diphosphate + trdox <-> trdrd + Ribonucleoside diphosphate  (cytosol_0)
   Genes: ACZ81_RS10705 or ACZ81_RS10700

84. hydrogen peroxide reductase (thioredoxin), EC 1.11.1.-
   H2O2 + trdrd -> 2 H2O + trdox  (cytosol_0)
   Genes: ACZ81_RS15795 or ACZ81_RS08840 or ACZ81_RS02285 or ACZ81_RS02350 or ACZ81_RS08845 or ACZ81_RS04330 or ACZ81_RS05925 or ACZ81_RS10770 or ACZ81_RS10465

85. aminopeptidase, EC 3.4.13.18
   H2O + Gly-Met <-> Glycine + L-Methionine  (cytosol_0)
   Genes: ACZ81_RS15625 or ACZ81_RS15925 or ACZ81_RS04825 or ACZ81_RS11945 or ACZ81_RS10220 or ACZ81_RS08315 or ACZ81_RS17795

86. Gly-Leu aminopeptidase, EC 3.4.11.2
   H2O + Gly-Leu <-> Glycine + L-Leucine  (cytosol_0)
   Genes: ACZ81_RS10220 or ACZ81_RS11945 or ACZ81_RS17795 or ACZ81_RS08315 or ACZ81_RS15925 or ACZ81_RS15625 or ACZ81_RS04825

87. Glycodeoxycholate amidohydrolase, EC 3.5.1.24
   H2O + Glycodeoxycholate <-> Glycine + Deoxycholate  (cytosol_0)
   Genes: ACZ81_RS15335 or ACZ81_RS18315

88. methionyl aminopeptidase
   H2O + gly-asn-L <-> Glycine + L-Asparagine  (cytosol_0)
   Genes: ACZ81_RS17795 or ACZ81_RS08315 or ACZ81_RS10220 or ACZ81_RS11945 or ACZ81_RS04825 or ACZ81_RS15925 or ACZ81_RS15625

89. Taurodeoxycholate amidohydrolase, EC 3.5.1.24
   H2O + Taurodeoxycholate <-> Taurine + Deoxycholate  (cytosol_0)
   Genes: ACZ81_RS15335 or ACZ81_RS18315

90. deoxycholate:FAD oxidoreductase (7alpha-dehydroxylating), EC 1.17.99.5
   H2O + FAD + H+ + Deoxycholate <-> Cholate + FADH2  (cytosol_0)
   Genes: ACZ81_RS12805

91. L-Histidinol:NAD+ oxidoreductase, EC 1.1.1.23
   H2O + 2 NAD + L-Histidinol <-> 2 NADH + 3 H+ + L-Histidine  (cytosol_0)
   Genes: ACZ81_RS12710

92. L-aspartate oxidase
   L-Aspartate + Ubiquinone-8 <-> H+ + Iminoaspartate + Ubiquinol-8  (cytosol_0)
   Genes: ACZ81_RS13140

93. L-aspartate oxidase
   L-Aspartate + Menaquinone 8 <-> H+ + Iminoaspartate + Menaquinol 8  (cytosol_0)
   Genes: ACZ81_RS13140

94. fumarate reductase, EC 1.3.99.1
   Fumarate + Menaquinol 8 <-> Succinate + Menaquinone 8  (cytosol_0)
   Genes: ACZ81_RS09790 or ACZ81_RS09775 or ACZ81_RS09780 or ACZ81_RS09785

95. Succinic dehydrogenase, EC 1.3.5.1
   Succinate + Ubiquinone-6 <-> Fumarate + Ubiquinol-6  (cytosol_0)
   Genes: ACZ81_RS09785 or ACZ81_RS09790

96. fumarate reductase, EC 1.3.99.1
   Fumarate + 2-Demethylmenaquinol 8 <-> Succinate + 2-Demethylmenaquinone 8  (cytosol_0)
   Genes: ACZ81_RS09790 or ACZ81_RS09775 or ACZ81_RS09780 or ACZ81_RS09785

97. quinone reductase, EC 1.6.5.2, 1.6.5.3
   NADH + H+ + 2-Demethylmenaquinone 8 -> NAD + 2-Demethylmenaquinol 8  (cytosol_0)
   Genes: ACZ81_RS18785 or ACZ81_RS08980 or ACZ81_RS10795 or ACZ81_RS07735 or ACZ81_RS05710 or ACZ81_RS05775

98. quinone reductase, EC 1.6.5.2, 1.6.99.6
   NADPH + H+ + 2-Demethylmenaquinone 8 -> NADP + 2-Demethylmenaquinol 8  (cytosol_0)
   Genes: ACZ81_RS05775 or ACZ81_RS15715 or ACZ81_RS08980 or ACZ81_RS10795 or ACZ81_RS07735

99. S-adenosylmethione:2-demethylmenaquinone methyltransferase
   S-Adenosyl-L-methionine + 2-Demethylmenaquinone 8 -> S-Adenosyl-homocysteine + H+ + Menaquinone 8  (cytosol_0)
   Genes: ACZ81_RS17515

100. S-Adenosyl-L-methionine:tRNA (uracil-5-)-methyltransferase, EC 2.1.1.35
   S-Adenosyl-L-methionine + tRNA uridine <-> S-Adenosyl-homocysteine + H+ + tRNA containing thymine  (cytosol_0)
   Genes: ACZ81_RS16240

101. S Adenosyl L methionine Anhalonidine O methyltransferase, EC 2.1.1.-
   S-Adenosyl-L-methionine + Anhalonidine <-> S-Adenosyl-homocysteine + H+ + Anhalonine  (cytosol_0)
   Genes: ACZ81_RS13490 or ACZ81_RS08365

102. S-Adenosyl-L-methionine:tRNA (guanine-N1-)-methyltransferase
   S-Adenosyl-L-methionine + tRNA guanine <-> S-Adenosyl-homocysteine + H+ + tRNA containing N1-methylguanine  (cytosol_0)
   Genes: ACZ81_RS06265

103. S-Adenosyl-L-methionine:tRNA (guanosine-2'-O-)-methyltransferase, EC 2.1.1.34
   S-Adenosyl-L-methionine + tRNA guanine <-> S-Adenosyl-homocysteine + H+ + tRNA containing 2'-O-methylguanosine  (cytosol_0)
   Genes: ACZ81_RS00555

104. S Adenosyl L methionine unsaturated phospholipid methyltransferase cyclizing, EC 2.1.1.79
   S-Adenosyl-L-methionine + Phospholipid olefinic fatty acid <-> S-Adenosyl-homocysteine + H+ + Phospholipid cyclopropane fatty acid  (cytosol_0)
   Genes: ACZ81_RS12975

105. S-Adenosyl-L-methionine:protein-L-glutamate O-methyltransferase, EC 2.1.1.80
   S-Adenosyl-L-methionine + Protein glutamate <-> S-Adenosyl-homocysteine + Protein glutamate methyl ester  (cytosol_0)
   Genes: ACZ81_RS01475 or ACZ81_RS04990 or ACZ81_RS01430

106. S-Adenosyl-L-methionine:protein-L-isoaspartate O-methyltransferase, EC 2.1.1.77
   S-Adenosyl-L-methionine + Protein L-isoaspartate <-> S-Adenosyl-homocysteine + Protein L-isoaspartate methyl ester  (cytosol_0)
   Genes: ACZ81_RS02730

107. cyclopropane fatty acid synthase (Phosphatidylethanolamine, n-C18:0), EC 2.1.1.79
   2 S-Adenosyl-L-methionine + phosphatidylethanolamine dioctadec-11-enoyl <-> 2 S-Adenosyl-homocysteine + 3 H+ + cyclopropane phosphatidylethanolamine dioctadec-11,12-cyclo-anoyl  (cytosol_0)
   Genes: ACZ81_RS12975

108. cyclopropane fatty acid synthase (Phosphatidylethanolamine, n-C16:0), EC 2.1.1.79
   2 S-Adenosyl-L-methionine + phosphatidylethanolamine dihexadec-9enoyl <-> 2 S-Adenosyl-homocysteine + 3 H+ + cyclopropane phosphatidylethanolamine dihexadec-9,10-cyclo-anoyl  (cytosol_0)
   Genes: ACZ81_RS12975

109. rxn03389, EC 2.1.1.-
   S-Adenosyl-L-methionine + 2-Hexaprenyl-6-hydroxyphenol <-> S-Adenosyl-homocysteine + H+ + 2-Hexaprenyl-6-methoxyphenol  (cytosol_0)
   Genes: ACZ81_RS08365 or ACZ81_RS13490

110. S-Adenosyl-L-methionine:calmodulin-L-lysine N6-methyltransferase, EC 2.1.1.60
   S-Adenosyl-L-methionine + Calmodulin L-lysine <-> S-Adenosyl-homocysteine + H+ + Calmodulin N6-methyl-L-lysine  (cytosol_0)
   Genes: ACZ81_RS10695 or ACZ81_RS18250

111. S-Adenosyl-L-methionine:tRNA (uracil-5-)-methyltransferase, EC 2.1.1.35
   S-Adenosyl-L-methionine + tRNA UpsiC <-> S-Adenosyl-homocysteine + H+ + tRNA TpsiC  (cytosol_0)
   Genes: ACZ81_RS16240

112. cyclopropane fatty acid synthase (Phosphatidylglycerol, n-C18:0), EC 2.1.1.79
   2 S-Adenosyl-L-methionine + Phosphatidylglycerol dioctadec-11-enoyl <-> 2 S-Adenosyl-homocysteine + 2 H+ + cyclopropane phosphatidylglycerol dioctadec-11,12-cyclo-anoyl  (cytosol_0)
   Genes: ACZ81_RS12975

113. rxn06285, EC 2.1.1.72
   S-Adenosyl-L-methionine + DNA adenine <-> S-Adenosyl-homocysteine + H+ + DNA 6-methylaminopurine  (cytosol_0)
   Genes: ACZ81_RS07595 or ACZ81_RS01945

114. S-Adenosyl-L-methionine:tRNA (guanine-N7-)-methyltransferase, EC 2.1.1.33
   S-Adenosyl-L-methionine + tRNA guanine <-> S-Adenosyl-homocysteine + tRNA containing N7-methylguanine  (cytosol_0)
   Genes: ACZ81_RS01210 or ACZ81_RS17845

115. cyclopropane fatty acid synthase (Phosphatidylglycerol, n-C16:0), EC 2.1.1.79
   2 S-Adenosyl-L-methionine + Phosphatidylglycerol dihexadec-9-enoyl <-> 2 S-Adenosyl-homocysteine + 2 H+ + cyclopropane phosphatidylglycerol dihexadec-9,10-cyclo-anoyl  (cytosol_0)
   Genes: ACZ81_RS12975

116. precorrin-5 C1-methyltransferase, EC 2.1.1.-
   H2O + S-Adenosyl-L-methionine + Cobalt-precorrin 5 <-> S-Adenosyl-homocysteine + H+ + Acetaldehyde + Cobalt-precorrin 6  (cytosol_0)
   Genes: ACZ81_RS13490 or ACZ81_RS08365

117. Protein-L-glutamate-O4-methyl-ester acylhydrolase, EC 3.1.1.61
   H2O + Protein glutamate methyl ester <-> H+ + Methanol + Protein glutamate  (cytosol_0)
   Genes: ACZ81_RS05280 or ACZ81_RS01485 or ACZ81_RS01440

118. methanol hydrogen peroxide oxidoreductase, EC 1.11.1.21, 1.11.1.6, 1.11.1.7
   H2O2 + Methanol <-> 2 H2O + Formaldehyde  (cytosol_0)
   Genes: ACZ81_RS02015 or ACZ81_RS16920 or ACZ81_RS11995 or ACZ81_RS16130

119. formaldehyde:NAD+ oxidoreductase (mycothiol-formylating), EC 1.2.1.-, 1.2.1.66
   NAD + Formaldehyde + Mycothiol <-> NADH + H+ + S-Formylmycothiol  (cytosol_0)
   Genes: ACZ81_RS06525 or ACZ81_RS12305

120. 2 dehydropantoate formaldehyde lyase 3 methyl 2 oxobutanoate forming, EC 2.1.2.11, 4.1.2.12
   2-Dehydropantoate <-> Formaldehyde + 3-Methyl-2-oxobutanoate  (cytosol_0)
   Genes: ACZ81_RS19200 or ACZ81_RS17825

121. 3 methyl 2 oxobutanoate dihydrolipoyllysine residue 2 methylpropanoyltransferase lipoyllysine 2 oxidoreductase decarboxylating acceptor 2 methylpropanoylating, EC 1.2.4.4
   H+ + 3-Methyl-2-oxobutanoate + Lipoamide -> CO2 + S-(2-Methylpropionyl)-dihydrolipoamide  (cytosol_0)
   Genes: ACZ81_RS10145 or ACZ81_RS10150

122. beta-glucosidase (methyl-alpha-D-glucoside), EC 3.2.1.21
   H2O + alpha-Methyl-D-glucoside <-> D-Glucose + Methanol  (cytosol_0)
   Genes: ACZ81_RS19780 or ACZ81_RS18575

123. Maltodextrin glucosidase (maltopentaose)
   H2O + Maltopentaose <-> D-Glucose + Maltotetraose  (cytosol_0)
   Genes: ACZ81_RS12660

124. Lactose galactohydrolase, EC 3.2.1.108, 3.2.1.23
   H2O + LACT <-> D-Glucose + Galactose  (cytosol_0)
   Genes: ACZ81_RS18565 or ACZ81_RS01185

125. D-Glucose-1-phosphate:D-glucose-1-phosphate 6-phosphotransferase, EC 2.7.1.41
   2 H+ + 2 Glucose-1-phosphate <-> D-Glucose + D-glucose-1,6-biphosphate  (cytosol_0)
   Genes: ACZ81_RS11895

126. D-glucose O-acetyltransferase, EC 2.3.1.79
   Acetyl-CoA + D-Glucose -> CoA + 6-Acetyl-D-glucose  (cytosol_0)
   Genes: ACZ81_RS06950

127. Maltodextrin glucosidase (maltohexaose)
   H2O + Maltohexaose <-> D-Glucose + Maltopentaose  (cytosol_0)
   Genes: ACZ81_RS12660

128. Maltodextrin glucosidase (maltotetraose)
   H2O + Maltotetraose <-> D-Glucose + Amylotriose  (cytosol_0)
   Genes: ACZ81_RS09865 or ACZ81_RS12660

129. D glucose aldose ketose isomerase, EC 5.3.1.5
   D-Glucose <-> D-Fructose  (cytosol_0)
   Genes: ACZ81_RS15045

130. ATP:D-fructose 6-phosphotransferase, EC 2.7.1.1, 2.7.1.4
   ATP + D-Fructose -> ADP + H+ + D-fructose-6-phosphate  (cytosol_0)
   Genes: ACZ81_RS18205

131. UTP:D-fructose-6-phosphate 1-phosphotransferase, EC 2.7.1.11
   UTP + D-fructose-6-phosphate -> UDP + H+ + D-fructose-1,6-bisphosphate  (cytosol_0)
   Genes: ACZ81_RS10020

132. ADP:D-fructose-6-phosphate 1-phosphotransferase, EC 2.7.1.146
   ADP + D-fructose-6-phosphate <-> AMP + 2 H+ + D-fructose-1,6-bisphosphate  (cytosol_0)
   Genes: ACZ81_RS14565

133. D-fructose 6-phosphate phosphatase
   H2O + D-fructose-6-phosphate -> Phosphate + D-Fructose  (cytosol_0)
   Genes: ACZ81_RS00945 or ACZ81_RS09440

134. CTP:D-fructose-6-phosphate 1-phosphotransferase, EC 2.7.1.11
   CTP + D-fructose-6-phosphate -> H+ + CDP + D-fructose-1,6-bisphosphate  (cytosol_0)
   Genes: ACZ81_RS10020

135. D mannose 6 phosphate aldose ketose isomerase, EC 5.3.1.8
   D-mannose-6-phosphate <-> D-fructose-6-phosphate  (cytosol_0)
   Genes: ACZ81_RS17255 or ACZ81_RS07965

136. Maltodextrin glucosidase (maltoheptaose)
   H2O + Maltoheptaose <-> D-Glucose + Maltohexaose  (cytosol_0)
   Genes: ACZ81_RS12660

137. beta-glucosidase, EC 3.2.1.21
   H2O + beta-Methylglucoside <-> D-Glucose + Methanol  (cytosol_0)
   Genes: ACZ81_RS19780 or ACZ81_RS18575

138. Cyanoglycoside glucohydrolase, EC 3.2.1.21
   H2O + Cyanoglycoside <-> D-Glucose + Cyanohydrin  (cytosol_0)
   Genes: ACZ81_RS18565 or ACZ81_RS19780 or ACZ81_RS18575

139. Amylomaltase (maltohexaose), EC 2.4.1.25
   Maltose + Maltohexaose <-> D-Glucose + Maltoheptaose  (cytosol_0)
   Genes: ACZ81_RS11720

140. Maltodextrin phosphorylase (maltoheptaose)
   Phosphate + Maltoheptaose <-> Glucose-1-phosphate + Maltohexaose  (cytosol_0)
   Genes: ACZ81_RS07425

141. Maltodextrin phosphorylase (maltopentaose)
   Phosphate + Maltopentaose <-> Glucose-1-phosphate + Maltotetraose  (cytosol_0)
   Genes: ACZ81_RS07425

142. glycogen phosphorylase, EC 2.4.1.1
   Phosphate + branching glycogen <-> Glucose-1-phosphate + glycogen(n-1)branch  (cytosol_0)
   Genes: ACZ81_RS07425

143. 1 4 alpha glucan branching enzyme
   Glucose-1-phosphate + glycogen(n-1) -> Phosphate + Glycogen  (cytosol_0)
   Genes: ACZ81_RS07425

144. glycogen synthase (ADPGlc), EC 2.4.1.21
   ADPglucose + glycogen(n-1) <-> ADP + Glycogen  (cytosol_0)
   Genes: ACZ81_RS01200

145. 1,4-alpha-glucan branching enzyme, EC 2.4.1.18
   Amylose <-> Glycogen  (cytosol_0)
   Genes: ACZ81_RS09865 or ACZ81_RS11715

146. 1,4-alpha-glucan branching enzyme (glycogen -> bglycogen), EC 2.4.1.18
   Glycogen <-> branching glycogen  (cytosol_0)
   Genes: ACZ81_RS09865 or ACZ81_RS11715

147. Maltodextrin phosphorylase (maltohexaose)
   Phosphate + Maltohexaose <-> Glucose-1-phosphate + Maltopentaose  (cytosol_0)
   Genes: ACZ81_RS07425

148. Cyanohydrin ketone lyase, EC 4.1.2.10, 4.1.2.11, 4.1.2.46
   Cyanohydrin <-> HCN + Ketone  (cytosol_0)
   Genes: ACZ81_RS11890 or ACZ81_RS11735

149. Mercaptoethanol:cyanide sulfurtransferase, EC 2.8.1.2
   HCN + Thioglycol <-> H+ + Ethanol + Thiocyanate  (cytosol_0)
   Genes: ACZ81_RS10460

150. rxn02648, EC 4.2.1.-
   2 HCN + Homocystine <-> H+ + Homocysteine + Thiocyanate + 2-Amino-4-cyanobutanoic acid  (cytosol_0)
   Genes: ACZ81_RS00075

151. L-Serine hydro-lyase (adding homocysteine), EC 4.2.1.22
   L-Serine + Homocysteine <-> H2O + Cystathionine  (cytosol_0)
   Genes: ACZ81_RS18215

152. Secondary_alcohol:NAD+ oxidoreductase, EC 1.1.1.1
   NAD + Secondary alcohol <-> NADH + H+ + Ketone  (cytosol_0)
   Genes: ACZ81_RS02770 or ACZ81_RS07295 or ACZ81_RS15785 or ACZ81_RS07000 or ACZ81_RS08955 or ACZ81_RS01595 or ACZ81_RS11285

153. Gal beta1 3GalNAc beta1 4Gal beta1 4Glc beta1 1Cer galactohydrolase, EC 3.2.1.23
   H2O + GA1 <-> Galactose + GA2  (cytosol_0)
   Genes: ACZ81_RS01185

154. aldose-1-epimerase, EC 5.1.3.3
   beta D-Galactose <-> Galactose  (cytosol_0)
   Genes: ACZ81_RS00965

155. beta D Galactosyl 1 4 beta D glucosylceramide N acetylhexosaminohydrolase, EC 3.2.1.52
   H2O + GA2 <-> N-Acetyl-D-chondrosamine + LacCer  (cytosol_0)
   Genes: ACZ81_RS02405 or ACZ81_RS14495 or ACZ81_RS08140 or ACZ81_RS18565

156. Trihexosylceramide N-acetylhexosaminohydrolase, EC 3.2.1.52
   N-Acetyl-D-chondrosamine + Trihexosylceramide <-> H2O + Globoside  (cytosol_0)
   Genes: ACZ81_RS18565 or ACZ81_RS08140 or ACZ81_RS02405 or ACZ81_RS14495

157. Protein glutamine amidohydrolase, EC 3.5.1.44
   H2O + Protein glutamine <-> NH3 + Protein glutamate  (cytosol_0)
   Genes: ACZ81_RS01435 or ACZ81_RS01480 or ACZ81_RS04475 or ACZ81_RS07840 or ACZ81_RS02830

158. NADH dehydrogenase (menaquinone-8 & 0 protons), EC 1.6.5.3
   NADH + H+ + Menaquinone 8 -> NAD + Menaquinol 8  (cytosol_0)
   Genes: ACZ81_RS18785 or ACZ81_RS10795 or ACZ81_RS05710 or ACZ81_RS07735

159. glycerol-3-phosphate dehydrogenase (menaquinone-8), EC 1.1.99.5
   Glycerol-3-phosphate + Menaquinone 8 -> Glycerone-phosphate + Menaquinol 8  (cytosol_0)
   Genes: ACZ81_RS01025

160. sn-glycerol 3-phosphate:ubiquinone oxidoreductase, EC 1.1.5.3
   Glycerol-3-phosphate + Q <-> Glycerone-phosphate + QH2  (cytosol_0)
   Genes: ACZ81_RS01025

161. sn-glycerol 3-phosphate:quinone oxidoreductase, EC 1.1.5.3
   Glycerol-3-phosphate + Chinone <-> Glycerone-phosphate + Quinol  (cytosol_0)
   Genes: ACZ81_RS01025